One subsystem of EMBL GEMs Escherichia coli str K 12 substr MG1655, a genome-scale metabolic model of Escherichia coli str K 12 substr MG1655: 13 reactions and 15 genes.
The model file names no subsystems; reactions are grouped by the subsystem or pathway that their identifiers have in BiGG, VMH, KEGG or MetaCyc, so a group may be only a fragment of its pathway.

1. Glucose 6-phosphate dehydrogenase, EC 1.1.1.49
   D-Glucose 6-phosphate + NADP+ <=> 6-phospho-D-glucono-1,5-lactone + H+ + NADPH  (cytosol)
   Genes: NP_416366.1

2. 6-phosphogluconolactonase, EC 3.1.1.31
   6-phospho-D-glucono-1,5-lactone + H2O => 6-Phospho-D-gluconate + H+  (cytosol)
   Genes: NP_415288.1

3. 6-phosphogluconate dehydratase, EC 4.2.1.12
   6-Phospho-D-gluconate => 2-Dehydro-3-deoxy-D-gluconate 6-phosphate + H2O  (cytosol)
   Genes: NP_416365.1

4. 2-dehydro-3-deoxy-phosphogluconate aldolase, EC 4.1.2.55
   2-Dehydro-3-deoxy-D-gluconate 6-phosphate => Glyceraldehyde 3-phosphate + Pyruvate  (cytosol)
   Genes: NP_416364.1

5. Transaldolase, EC 2.2.1.2
   Glyceraldehyde 3-phosphate + Sedoheptulose 7-phosphate <=> D-Erythrose 4-phosphate + D-Fructose 6-phosphate  (cytosol)
   Genes: NP_414549.1 or NP_416959.1

6. Sedoheptulose 1,7-bisphosphate D-glyceraldehyde-3-phosphate-lyase, EC 4.1.2.13
   Sedoheptulose 1,7-bisphosphate <=> Dihydroxyacetone phosphate + D-Erythrose 4-phosphate  (cytosol)
   Genes: NP_417400.1

7. Transketolase, EC 2.2.1.1
   D-Erythrose 4-phosphate + D-Xylulose 5-phosphate <=> D-Fructose 6-phosphate + Glyceraldehyde 3-phosphate  (cytosol)
   Genes: NP_416960.1 or YP_026188.1

8. Transketolase, EC 2.2.1.1
   Alpha-D-Ribose 5-phosphate + D-Xylulose 5-phosphate <=> Glyceraldehyde 3-phosphate + Sedoheptulose 7-phosphate  (cytosol)
   Genes: NP_416960.1 or YP_026188.1

9. Phosphofructokinase (s7p), EC 2.7.1.11
   ATP + Sedoheptulose 7-phosphate => ADP + H+ + Sedoheptulose 1,7-bisphosphate  (cytosol)
   Genes: NP_418351.1

10. Phosphogluconate dehydrogenase, EC 1.1.1.44
   6-Phospho-D-gluconate + NADP+ => CO2 + NADPH + D-Ribulose 5-phosphate  (cytosol)
   Genes: NP_416533.1

11. Ribulose 5-phosphate 3-epimerase, EC 5.1.3.1
   D-Ribulose 5-phosphate <=> D-Xylulose 5-phosphate  (cytosol)
   Genes: NP_417845.1 or NP_418721.1

12. Ribose-5-phosphate isomerase, EC 5.3.1.6
   Alpha-D-Ribose 5-phosphate <=> D-Ribulose 5-phosphate  (cytosol)
   Genes: NP_417389.1 or NP_418514.1

13. Glucose 6 phosphate isomerase, EC 5.3.1.9
   D-Glucose 6-phosphate <=> Beta D glucose 6 phosphate  (cytosol)

Genes: NP_416364.1, NP_416365.1, NP_417400.1, NP_416366.1, NP_416533.1, NP_418351.1, NP_415288.1, NP_417845.1, NP_418721.1, NP_417389.1, NP_418514.1, NP_414549.1, NP_416959.1, NP_416960.1, YP_026188.1

Subsystem: Pentose phosphate pathway